# Sulfur relay system - Bifidobacterium breve 12L
KEGG pathway bbre04122
Organism: Bifidobacterium breve 12L (Prokaryotes > Bacteria > Actinomycetota > Bifidobacterium)
The steps and any description are KEGG's general ones. This genome's genes are matched to them by orthology.
Class: Genetic Information Processing > Folding, sorting and degradation

Genes:
  B12L_1161: Cysteine desulfurase [K04487; EC 2.8.1.7]
  thiS (B12L_0612): ThiS protein [K03154]
